Skeletal Muscle ['T3(81416)'] (ACabbia/tissueModels-distance): Limonene and pinene degradation
Organism: an organism or community that the file does not name
4 reactions and 5 genes.
The model file names no subsystems; reactions are grouped by the subsystem or pathway that their identifiers have in BiGG, VMH, KEGG or MetaCyc, so a group may be only a fragment of its pathway.

1. cis-2-Methyl-5-isopropylhexa-2,5-dienoyl-CoA hydro-lyase (m), EC 4.2.1.17
   cis-2-Methyl-5-isopropylhexa-2,5-dienoyl-CoA + H2O ⇌ 3-Hydroxy-2,6-dimethyl-5-methylene-heptanoyl-CoA  (mitochondrion)
   Genes: (HGNC:4801 and HGNC:4803) or HGNC:890

2. trans-2-Methyl-5-isopropylhexa-2,5-dienoyl-CoA hydro-lyase (m), EC 4.2.1.17
   H2O + trans-2-Methyl-5-isopropylhexa-2,5-dienoyl-CoA ⇌ 3-Hydroxy-2,6-dimethyl-5-methylene-heptanoyl-CoA  (mitochondrion)
   Genes: (HGNC:4801 and HGNC:4803) or HGNC:890

3. cis-2-Methyl-5-isopropylhexa-2,5-dienoyl-CoA hydro-lyase (x), EC 4.2.1.17
   cis-2-Methyl-5-isopropylhexa-2,5-dienoyl-CoA + H2O ⇌ 3-Hydroxy-2,6-dimethyl-5-methylene-heptanoyl-CoA  (peroxisome)
   Genes: HGNC:3149 or HGNC:3247

4. trans-2-Methyl-5-isopropylhexa-2,5-dienoyl-CoA hydro-lyase (x), EC 4.2.1.17
   H2O + trans-2-Methyl-5-isopropylhexa-2,5-dienoyl-CoA ⇌ 3-Hydroxy-2,6-dimethyl-5-methylene-heptanoyl-CoA  (peroxisome)
   Genes: HGNC:3149 or HGNC:3247